One subsystem of output (mishakula-group/BioEMMA_article), a genome-scale metabolic model of an organism or community that the file does not name: 3 reactions and 1 gene.

1. rxn03721, EC 3.1.8.1
   H2O + DNTP <=> H+ + PNP + DETP  (cytosol)
   Genes: BJKHBEAE_03120

2. rxn03837, EC 3.1.8.1
   H2O + Paraoxon <=> H+ + PNP + Diethylphosphoric acid  (cytosol)
   Genes: BJKHBEAE_03120

3. rxn11584, EC 3.1.8.1
   H2O + Aryl dialkyl phosphate <=> H+ + Phenol + Dialkyl phosphate  (cytosol)
   Genes: BJKHBEAE_03120

Subsystem: parathion degradation